# Nitrogen metabolism - Listeria ivanovii subsp. londoniensis WSLC 30151
KEGG pathway lio00910
Organism: Listeria ivanovii subsp. londoniensis WSLC 30151 (Prokaryotes > Bacteria > Bacilli > Listeria)
Genes are placed on KEGG's reference pathway by orthology. The organism may not use every step.
Class: Metabolism > Energy metabolism

Reactions:
Carbamoyl phosphate => Carbamate. ATP + Carbamate <=> ADP + Carbamoyl phosphate (R01395, EC 2.7.2.2). Catalysed by carbamate kinase: JL53_00375.
Ammonia => L-Glutamine. ATP + L-Glutamate + Ammonia <=> ADP + Orthophosphate + L-Glutamine (R00253, EC 6.3.1.2). Catalysed by glutamine synthetase: JL53_07275.
L-Glutamate <=> Ammonia. L-Glutamate + NADP+ + H2O <=> 2-Oxoglutarate + Ammonia + NADPH + H+ (R00248, EC 1.4.1.13, 1.4.1.4). Catalysed by glutamate dehydrogenase (NADP+): JL53_03055; glutamate synthase (NADPH) large chain: JL53_09680; glutamate synthase (NADPH) small chain: JL53_09675.
L-Glutamine => L-Glutamate. 2 L-Glutamate + NADP+ <=> L-Glutamine + 2-Oxoglutarate + NADPH + H+ (R00114, EC 1.4.1.13). Catalysed by glutamate synthase (NADPH) large chain: JL53_09680; glutamate synthase (NADPH) small chain: JL53_09675.
CO2 => HCO3-. HCO3- + H+ <=> CO2 + H2O (R10092, EC 4.2.1.1). Catalysed by carbonic anhydrase: JL53_04670.
